Path2Models BMID000000141020: Valine, leucine and isoleucine degradation
Organism: Clostridium clariflavum (strain DSM 19732 / NBRC 101661 / EBR45)
9 reactions and 11 genes.
The model assigns no subsystems; reactions are grouped by the KEGG pathway of their KEGG reaction, so a group may be only a fragment of its pathway. Arrows are two-way because the pipeline did not curate directions.

1. L-Isoleucine:oxygen oxidoreductase (deaminating), EC 1.4.3.2
   H2O + L-isoleucine zwitterion + dioxygen <-> NH4(+) + hydrogen peroxide + (S)-3-methyl-2-oxovalerate  (intracellular)
   Genes: Clocl_1354

2. L-Isoleucine:2-oxoglutarate aminotransferase, EC 2.6.1.42, 2.6.1.67
   2-oxoglutarate + L-isoleucine zwitterion <-> (S)-3-methyl-2-oxovalerate + L-glutamate  (intracellular)
   Genes: Clocl_1354 or MetaCyc_GI2T_1788_MONOMER

3. L-Valine:2-oxoglutarate aminotransferase, EC 2.6.1.42, 2.6.1.6
   3-methyl-2-oxobutanoate + L-glutamate <-> L-valine zwitterion + 2-oxoglutarate  (intracellular)
   Genes: Clocl_1354 or MetaCyc_GI2T_1788_MONOMER

4. L-Leucine:2-oxoglutarate aminotransferase, EC 2.6.1.42, 2.6.1.6, 2.6.1.67
   4-methyl-2-oxopentanoate + L-glutamate <-> L-leucine zwitterion + 2-oxoglutarate  (intracellular)
   Genes: Clocl_1354 or MetaCyc_GI2T_1788_MONOMER

5. L-3-amino-isobutanoate:2-oxoglutarate aminotransferase, EC 2.6.1.22
   2-oxoglutarate + (S)-3-aminoisobutyric acid zwitterion <-> L-glutamate + (S)-methylmalonate semialdehyde  (intracellular)
   Genes: MetaCyc_GI2T_490_MONOMER

6. 3-Hydroxy-2-methylpropanoate:NAD+ oxidoreductase, EC 1.1.1.31, 1.1.1.35
   3-hydroxy-2-isobutyrate + NAD(+) <-> H(+) + NADH(2-) + (S)-methylmalonate semialdehyde  (intracellular)

7. L-leucine:NAD+ oxidoreductase (deaminating), EC 1.4.1.9
   H(+) + NADH(2-) + NH4(+) + 4-methyl-2-oxopentanoate <-> L-leucine zwitterion + H2O + NAD(+)  (intracellular)
   Genes: Clocl_1354

8. L-Valine:NAD+ oxidoreductase(deaminating), EC 1.4.1.23, 1.4.1.9
   H(+) + NADH(2-) + NH4(+) + 3-methyl-2-oxobutanoate <-> L-valine zwitterion + H2O + NAD(+)  (intracellular)
   Genes: Clocl_1354

9. enzyme N6-(dihydrolipoyl)lysine:NAD+ oxidoreductase, EC 1.8.1.4
   H(+) + NADH(2-) + Enzyme N6-(lipoyl)lysine <-> dihydrolipoylprotein + NAD(+)  (intracellular)
   Genes: Clocl_1342 or Clocl_1343 or Clocl_1344 or Clocl_1345 or Clocl_2719 or Clocl_2720 or Clocl_2721 or Clocl_2722

Genes: Clocl_1354, MetaCyc_GI2T_1788_MONOMER, Clocl_1342, Clocl_1343, Clocl_1344, Clocl_1345, Clocl_2719, Clocl_2720, Clocl_2721, Clocl_2722, MetaCyc_GI2T_490_MONOMER